A KEGG organism pathway
Organism: Buchnera aphidicola USDA (Myzus persicae) (Prokaryotes > Bacteria > Enterobacteria > Buchnera)
Derived from the reference map by orthology, which does not show that the pathway is active here.

## Reaction sequence 1
Step 1: Pyruvate + Thiamin diphosphate => 2-(alpha-Hydroxyethyl)thiamine diphosphate. Pyruvate + Thiamin diphosphate <=> 2-(alpha-Hydroxyethyl)thiamine diphosphate + CO2 (R00014, EC 1.2.4.1). Catalysed by pyruvate dehydrogenase E1 component: acee (BUMPUSDA_CDS00389).
Step 2: 2-(alpha-Hydroxyethyl)thiamine diphosphate + Enzyme N6-(lipoyl)lysine <=> [Dihydrolipoyllysine-residue acetyltransferase] S-acetyldihydrolipoyllysine + Thiamin diphosphate (R03270, EC 1.2.4.1). Catalysed by pyruvate dehydrogenase E1 component: acee.
Step 3: [Dihydrolipoyllysine-residue acetyltransferase] S-acetyldihydrolipoyllysine => Acetyl-CoA + Enzyme N6-(dihydrolipoyl)lysine. Acetyl-CoA + Enzyme N6-(dihydrolipoyl)lysine <=> CoA + [Dihydrolipoyllysine-residue acetyltransferase] S-acetyldihydrolipoyllysine (R02569, EC 2.3.1.12). Catalysed by pyruvate dehydrogenase E2 component (dihydrolipoyllysine-residue acetyltransferase): acef (BUMPUSDA_CDS00388).
  Alternative to steps 1-3: Pyruvate => Acetyl-CoA. Pyruvate + CoA + NAD+ <=> Acetyl-CoA + CO2 + NADH + H+ (R00209, EC 1.2.1.104). Catalysed by pyruvate dehydrogenase E1 component: acee; dihydrolipoyl dehydrogenase: lpda (BUMPUSDA_CDS00387); pyruvate dehydrogenase E2 component (dihydrolipoyllysine-residue acetyltransferase): acef.
Step 4: Enzyme N6-(dihydrolipoyl)lysine <=> Enzyme N6-(lipoyl)lysine. Enzyme N6-(dihydrolipoyl)lysine + NAD+ <=> Enzyme N6-(lipoyl)lysine + NADH + H+ (R07618, EC 1.8.1.4). Catalysed by dihydrolipoyl dehydrogenase: lpda.

## Reaction sequence 2
Step 1: Octanoyl-[acp] => [Lipoyl-carrier protein E2]-N6-octanoyl-L-lysine. Octanoyl-[acp] + Lipoyl-carrier protein E2 <=> [Lipoyl-carrier protein E2]-N6-octanoyl-L-lysine + Acyl-carrier protein (R12427, EC 2.3.1.181). Catalysed by lipoyl(octanoyl) transferase: lipb (BUMPUSDA_CDS00328).
Step 2: [Lipoyl-carrier protein E2]-N6-octanoyl-L-lysine => Enzyme N6-(dihydrolipoyl)lysine. [Lipoyl-carrier protein E2]-N6-octanoyl-L-lysine + [Fe-S] cluster scaffold protein carrying a [4Fe-4S]2+ cluster + 2 S-Adenosyl-L-methionine + 2 Reduced [2Fe-2S] ferredoxin + 8 H+ <=> Enzyme N6-(dihydrolipoyl)lysine + [Fe-S] cluster scaffold protein + 2 Hydrogen sulfide + 4 Fe2+ + 2 L-Methionine + 2 5'-Deoxyadenosine + 2 Oxidized [2Fe-2S] ferredoxin (R12423, EC 2.8.1.8). Catalysed by lipoyl synthase: lipa (BUMPUSDA_CDS00327).
Step 3: From the substrate of step 1: Octanoyl-[acp] => [Glycine cleavage system H]-N6-octanoyl-L-lysine. Octanoyl-[acp] + Glycine cleavage system H <=> [Glycine cleavage system H]-N6-octanoyl-L-lysine + Acyl-carrier protein (R12428, EC 2.3.1.181). Catalysed by lipoyl(octanoyl) transferase: lipb.
Step 4: [Glycine cleavage system H]-N6-octanoyl-L-lysine => Dihydrolipoylprotein. [Glycine cleavage system H]-N6-octanoyl-L-lysine + [Fe-S] cluster scaffold protein carrying a [4Fe-4S]2+ cluster + 2 S-Adenosyl-L-methionine + 2 Reduced [2Fe-2S] ferredoxin + 8 H+ <=> Dihydrolipoylprotein + [Fe-S] cluster scaffold protein + 2 Hydrogen sulfide + 4 Fe2+ + 2 L-Methionine + 2 5'-Deoxyadenosine + 2 Oxidized [2Fe-2S] ferredoxin (R12424, EC 2.8.1.8). Catalysed by lipoyl synthase: lipa.

## Further reactions
  Dihydrolipoylprotein <=> Lipoylprotein. Dihydrolipoylprotein + NAD+ <=> Lipoylprotein + NADH + H+ (R03815, EC 1.8.1.4). Catalysed by dihydrolipoyl dehydrogenase: lpda.
  2-Oxoglutarate + Thiamin diphosphate => 3-Carboxy-1-hydroxypropyl-ThPP. 2-Oxoglutarate + Thiamin diphosphate <=> 3-Carboxy-1-hydroxypropyl-ThPP + CO2 (R00621, EC 1.2.4.2). Catalysed by 2-oxoglutarate dehydrogenase E1 component: suca (BUMPUSDA_CDS00294).
  3-Carboxy-1-hydroxypropyl-ThPP + Enzyme N6-(lipoyl)lysine <=> [Dihydrolipoyllysine-residue succinyltransferase] S-succinyldihydrolipoyllysine + Thiamin diphosphate (R03316, EC 1.2.4.2). Catalysed by 2-oxoglutarate dehydrogenase E1 component: suca.
  [Dihydrolipoyllysine-residue succinyltransferase] S-glutaryldihydrolipoyllysine => Enzyme N6-(dihydrolipoyl)lysine + Glutaryl-CoA. Glutaryl-CoA + Enzyme N6-(dihydrolipoyl)lysine <=> CoA + [Dihydrolipoyllysine-residue succinyltransferase] S-glutaryldihydrolipoyllysine (R02571, EC 2.3.1.61). Catalysed by 2-oxoglutarate dehydrogenase E2 component (dihydrolipoamide succinyltransferase): sucb (BUMPUSDA_CDS00293).
  [Dihydrolipoyllysine-residue succinyltransferase] S-succinyldihydrolipoyllysine => Succinyl-CoA + Enzyme N6-(dihydrolipoyl)lysine. Succinyl-CoA + Enzyme N6-(dihydrolipoyl)lysine <=> CoA + [Dihydrolipoyllysine-residue succinyltransferase] S-succinyldihydrolipoyllysine (R02570, EC 2.3.1.61). Catalysed by 2-oxoglutarate dehydrogenase E2 component (dihydrolipoamide succinyltransferase): sucb.

The pathway described above: Lipoic acid metabolism - Buchnera aphidicola USDA (Myzus persicae)
KEGG pathway bapu00785
Class: Metabolism > Metabolism of cofactors and vitamins

## Modules complete in this genome
  Pyruvate oxidation, pyruvate => acetyl-CoA (M00307)
  Lipoic acid biosynthesis, plants and bacteria, octanoyl-ACP => dihydrolipoyl-E2/H (M00881)
